"Biomass" in an organism or community that the file does not name
Subsystem of iPfu, Genome-scale metabolic model of Pyrococcus furiosus Strain DSM 3638 (zhanglab/GEM-iPfu), a genome-scale metabolic model of an organism or community that the file does not name. It holds 8 reactions.

reaction | equation | compartment | EC | gene rule | PMID
Carbohydrate | 1.56 Starch (n=4) <-> Carbohydrate | cytosol | - | - | -
Biomass | 0.01 Carbohydrate + 0.04 DNA + 0.05 Lipids + 0.00112 Polyamine + 0.63 Protein + 0.24 RNA + 0.01379 Trace elements <-> Biomass | cytosol | - | - | -
DNA dry weight | 4.1078 H2O + 4.1078 ATP + 0.60796 dATP + 0.419 dGTP + 0.419 dCTP + 0.60796 dTTP <-> 4.1078 ADP + 4.1078 Phosphate + 2.05391 Diphosphate + DNA | cytosol | - | - | 11210495
Core lipids | 0.1933 2,3-di-O-phytanyl-sn-glycerol-1-phospho-3’-sn-glycerol + 0.1742 2,3-O-phytanyl-sn-glycero-1-phospho-myo-inositol + 0.5287 Glycerol-dialklyl-glycerol-tetraethers <-> Lipids | cytosol | - | - | 23915818, 16243780
Polyamine | 0.179 Putrescine + 0.179 Spermidine + 0.5222 Spermine + 0.373 N4-Aminopropylspermidine + 2.9838 N4-Bis(aminopropyl)spermidine <-> Polyamine | cytosol | - | - | -
protein dry weight | 15.2485 H2O + 15.2485 GTP + 0.5036 L-Alanyl-tRNA(Ala) + 0.6189 L-Lysine-tRNA (Lys) + 0.7682 L-Leucyl-tRNA(Leu) + 0.4047 L-Arginyl-tRNA(Arg) + 0.547 Glycyl-tRNA(Gly) + 0.1712 L-Methionyl-tRNA (Met) + 0.3718 L-Seryl-tRNA(Ser) + 0.6018 L-Valyl-tRNA(Val) + 0.3268 L-Prolyl-tRNA(Pro) + 0.3043 L-Tyrosyl-tRNA(Tyr) + 0.3351 L-Aspartyl-tRNA(Asp) + 0.6873 L-Glutamyl-tRNA(Glu) + 0.115 L-Histidyl-tRNA(His) + 0.3352 L-Threonyl-tRNA(Thr) + 0.0447 L-Cysteinyl-tRNA(Cys) + 0.6677 L-Isoleucyl-tRNA(Ile) + 0.2635 L-Asparaginyl-tRNA(Asn) + 0.3342 L-Phenylalanyl-tRNA(Phe) + 0.0914 L-Tryptophanyl-tRNA(Trp) + 0.1319 L-glutaminyl-tRNA(gln) <-> 15.2485 Phosphate + 15.2485 GDP + 0.3043 tRNA(Tyr) + 0.5036 tRNA(Ala) + 0.4047 tRNA(Arg) + 0.2635 tRNA(Asn) + 0.3351 tRNA(Asp) + 0.0447 tRNA(Cys) + 0.1319 tRNA(Gln) + 0.6873 tRNA(Glu) + 0.547 tRNA(Gly) + 0.115 tRNA(His) + 0.6677 tRNA(Ile) + 0.7682 tRNA(Leu) + 0.6189 tRNA(Lys) + 0.1712 tRNA(Met) + 0.3342 tRNA(Phe) + 0.3268 tRNA(Pro) + 0.3718 tRNA(Ser) + 0.3352 tRNA(Thr) + 0.0914 tRNA(Trp) + 0.6018 tRNA(Val) + Protein | cytosol | - | - | 11210495
RNA dry weight | 3.9914 H2O + 4.6519 ATP + 0.4847 GTP + 0.3352 CTP + 0.5152 UTP <-> 3.9914 ADP + 3.9914 Phosphate + 1.9957 Diphosphate + RNA | cytosol | - | - | 11210495
Trace element | 0.1595 NAD + 0.0073 NADH + 0.029 NADPH + 0.0073 NADP + 0.0004 Coenzyme A (CoA) + 0.0036 Flavin adenine dinucleotide oxidized (FAD) + 0.0725 AMP + 0.0073 Acetyl-CoA (AcCoA) + 0.2175 UDPglucose + 1.151 Sulfate + 0.0162 Thiamine diphosphate + 0.3272 Calcium + 0.0002 Succinyl-CoA (SucCoA) + 0.0073 5,6,7,8-Tetrahydrofolate (THF) + 12.2683 potassium + 1.3812 Chloride + 0.8179 Ammonium + 0.4907 Ferric ion, (Fe3+) <-> Trace elements | cytosol | - | - | -